# Nitrogen cycle - Ammonicoccus fulvus
KEGG pathway afuv01310
Organism: Ammonicoccus fulvus (Prokaryotes > Bacteria > Actinomycetota > Ammonicoccus)
Projected from a reference pathway through KEGG orthologs, so not all of it need apply to this organism.
Class: Pathway map

This map is essentially the same as map00910 Nitrogen metabolism, but an emphasis here is how chemical compounds are transformed as a biogeochemical cycle and how different microorganisms are involved in specific transformation processes represented by KEGG module M numbers. They include: nitrogen fixation of converting atmospheric nitrogen to ammonia by diazotrophs, such as Rhizobium and Klebsiella, nitrification or oxidation of ammonia to nitrite and nitrate by denitrifying bacteria, such as Nitrosospira, denitrification or reduction of nitrate ultimately to molecular nitrogen by denitrifying bacteria, such as Pseudomonas, dissimilatory nitrate reduction from nitrate to ammonia by many bacteria including Enterobacteria, and annamox or anaerobic ammonium oxidation for conversion of nitrite and ammonium ion directly to molecular nitrogen by certain Planctomycetota. In the nitrogen cycle, eukaryotes are involved only in the energy-consuming assimilatory nitrate reduction. More details of organism groups responsible for each transformation step can be viewed from Taxonomy mapping.

Denitrification, nitrate => nitrogen (module M00529, partly present)
(1) Nitrate => Nitrite. Nitrite + Acceptor + H2O <=> Nitrate + Reduced acceptor (R00798, EC 1.7.99.-). Catalysed by nitrate reductase / nitrite oxidoreductase, alpha subunit: AADG42_03485; nitrate reductase / nitrite oxidoreductase, beta subunit: narH (AADG42_03490); nitrate reductase gamma subunit: narI (AADG42_03500).
(2) Nitrite => Nitric oxide. Nitric oxide + H2O + Ferricytochrome c <=> Nitrite + Ferrocytochrome c + H+ (R00783, EC 1.7.2.1). Catalysed by nitrite reductase (NO-forming): AADG42_14245. Alternatively: Nitric oxide + H2O + Oxidized azurin <=> Nitrite + Reduced azurin + H+ (R00785, EC 1.7.2.1). Catalysed by nitrite reductase (NO-forming): AADG42_14245.
(3) Nitric oxide => Nitrous oxide. 2 Nitric oxide + 2 Ferrocytochrome c + 2 H+ <=> Nitrous oxide + 2 Ferricytochrome c + H2O (R00294, EC 1.7.2.5). Catalysed by nitric oxide reductase subunit B: AADG42_06045.
(4) Nitrous oxide => Nitrogen. Reaction R02804. No gene is listed for this step.

Further reactions
* Nitrate => Nitrite. Nitrate + Hydroquinone <=> Nitrite + Quinone + H2O (R09497, EC 1.7.5.1). Catalysed by nitrate reductase / nitrite oxidoreductase, alpha subunit: AADG42_03485; nitrate reductase / nitrite oxidoreductase, beta subunit: narH; nitrate reductase gamma subunit: narI.
